One subsystem of EMBL GEMs Corynebacterium falsenii 355 CFAL, a genome-scale metabolic model of Corynebacterium falsenii 355 CFAL: 3 reactions and 2 genes.
The model file names no subsystems; reactions are grouped by the subsystem or pathway that their identifiers have in BiGG, VMH, KEGG or MetaCyc, so a group may be only a fragment of its pathway.

- H2O + (R)-S-Lactoylglutathione => Reduced glutathione + H+ + D-Lactate in the cytosol. Hydroxyacylglutathione hydrolase (EC 3.1.2.6), encoded by WP_048736677.1.
- Dihydroxyacetone phosphate => Methylglyoxal + Phosphate in the cytosol. Methylglyoxal synthase (EC 4.2.3.3), spontaneous (no gene).
- H+ + Methylglyoxal + NADPH => Acetol + NADP+ in the cytosol. Aldose reductase (methylglyoxal) (EC 1.1.1.-), encoded by WP_048736463.1.

Subsystem: Methylglyoxal Metabolism